A KEGG organism pathway
Organism: Candidatus Nesciobacter abundans (Prokaryotes > Bacteria > Alphaproteobacteria > Nesciobacter)
Projected from a reference pathway through KEGG orthologs, so not all of it need apply to this organism.
Only part of this genome's gene assignments is listed here.

[Reactions]
- D-Erythrose 4-phosphate + D-Fructose 6-phosphate <=> Sedoheptulose 7-phosphate + D-Glyceraldehyde 3-phosphate. Sedoheptulose 7-phosphate + D-Glyceraldehyde 3-phosphate <=> D-Erythrose 4-phosphate + D-Fructose 6-phosphate (R08575, EC 2.2.1.2). Catalysed by transaldolase: FZC36_00995.
- Glycine => Ammonia. Glycine + Tetrahydrofolate + NAD+ <=> 5,10-Methylenetetrahydrofolate + Ammonia + CO2 + NADH + H+ (R01221, EC 1.4.1.27). Catalysed by dihydrolipoyl dehydrogenase: lpdA (FZC36_01985).
- Dihydrolipoylprotein => Lipoylprotein. Dihydrolipoylprotein + NAD+ <=> Lipoylprotein + NADH + H+ (R03815, EC 1.8.1.4). Catalysed by dihydrolipoyl dehydrogenase: lpdA.
- 3-Phosphonooxypyruvate => O-Phospho-L-serine. O-Phospho-L-serine + 2-Oxoglutarate <=> 3-Phosphonooxypyruvate + L-Glutamate (R04173, EC 2.6.1.52). Catalysed by phosphoserine aminotransferase: FZC36_01235.
- Pyruvate => Acetyl-CoA. Pyruvate + CoA + NAD+ <=> Acetyl-CoA + CO2 + NADH + H+ (R00209, EC 1.2.1.104). Catalysed by pyruvate dehydrogenase E1 component subunit alpha: pdhA (FZC36_01530); dihydrolipoyl dehydrogenase: lpdA; pyruvate dehydrogenase E2 component (dihydrolipoyllysine-residue acetyltransferase): FZC36_01540.
- 2-Oxoglutarate => Succinyl-CoA. 2-Oxoglutarate + CoA + NAD+ <=> Succinyl-CoA + CO2 + NADH + H+ (R08549, EC 1.2.1.105). Catalysed by dihydrolipoyl dehydrogenase: lpdA.

The pathway described above: Carbon metabolism - Candidatus Nesciobacter abundans
KEGG pathway nabu01200
Class: Pathway map
